AGORA2 Staphylococcus aureus RF122: Transport, extracellular (part 2 of 2)
Organism: Staphylococcus aureus RF122
185 reactions and 146 genes.

reaction | equation | compartment | EC | gene rule | PMID
GLYPROabc: Glycyl-L-proline transport via ABC system | ATP [cytosol] + Glycylproline [extracellular space] + Water [cytosol] => ADP [cytosol] + Glycylproline [cytosol] + proton [cytosol] + hydrogenphosphate [cytosol] | several | - | (SAB_RS04610 or SAB_RS04585) or (SAB_RS04575 or SAB_RS04600) or (SAB_RS04580 or SAB_RS04605) or SAB_RS12705 or (SAB_RS04590 or SAB_RS00955) | -
GLYTYRabc: Glycyl-L-tyrosine transport via ABC system | ATP [cytosol] + Glycyl-L-tyrosine [extracellular space] + Water [cytosol] => ADP [cytosol] + Glycyl-L-tyrosine [cytosol] + proton [cytosol] + hydrogenphosphate [cytosol] | several | - | (SAB_RS04610 or SAB_RS04585) or (SAB_RS04600 or SAB_RS04575) or (SAB_RS04605 or SAB_RS04580) or SAB_RS12705 or (SAB_RS04590 or SAB_RS00955) | -
GLYt2r: Glycine Reversible Transport via Proton Symport | Glycine [extracellular space] + proton [extracellular space] <=> Glycine [cytosol] + proton [cytosol] | several | - | 273036.3.1512_7.peg or 273036.3.2256_7.peg | -
H2Ot: H2O Transport via Diffusion | Water [extracellular space] <=> Water [cytosol] | several | - | - | -
H2St: h2s transport (diffusion) | Hydrogen sulfide [extracellular space] <=> Hydrogen sulfide [cytosol] | several | - | - | -
HEMEti: Heme transport via ABC system | ATP [cytosol] + Water [cytosol] + Protoheme [extracellular space] => ADP [cytosol] + proton [cytosol] + Protoheme [cytosol] + hydrogenphosphate [cytosol] | several | 3.6.3.41 | (SAB_RS11180 or SAB_RS00305) and SAB_RS11175 and SAB_RS11170 | -
HG2abc: Mercury (Hg+2) ABC transporter | ATP [cytosol] + Water [cytosol] + Hg2+ [cytosol] => ADP [cytosol] + proton [cytosol] + Hg2+ [extracellular space] + hydrogenphosphate [cytosol] | several | - | SAB_RS13130 | -
HISCAT1: Transport of L-Histidine by Y+ Transporter | L-histidine [cytosol] <=> L-histidine [extracellular space] | several | - | 273036.3.2131_16.peg | -
HMPyrABC: Hydroxymethylpyrimidine transport via ABC | 4-Amino-5-hydroxymethyl-2-methylpyrimidine [extracellular space] + ATP [cytosol] + Water [cytosol] => 4-Amino-5-hydroxymethyl-2-methylpyrimidine [cytosol] + ADP [cytosol] + proton [cytosol] + hydrogenphosphate [cytosol] | several | - | 273036.3.1082_28.peg or 273036.3.1083_29.peg | -
ILEt2r: L-isoleucine reversible transport via proton symport | proton [extracellular space] + L-isoleucine [extracellular space] <=> proton [cytosol] + L-isoleucine [cytosol] | several | - | SAB_RS01320 or SAB_RS06805 or SAB_RS00680 | -
ILEt4: Transport of L-Isoleucine  via Sodium Symport | L-isoleucine [extracellular space] + Sodium [extracellular space] => L-isoleucine [cytosol] + Sodium [cytosol] | several | - | 273036.3.243_27.peg or 273036.3.489_27.peg or 273036.3.825_27.peg | -
INSt2: Inosine Transport in via Proton Symport, Reversible | proton [extracellular space] + Inosine [extracellular space] <=> proton [cytosol] + Inosine [cytosol] | several | - | SAB_RS02600 | -
LACpts: Lactose transport via PEP:Pyr PTS | Lactose [extracellular space] + Phosphoenolpyruvate [cytosol] => Lactose 6-phosphate [cytosol] + Pyruvate [cytosol] | several | 2.8.3.1 | SAB_RS11250 or SAB_RS11255 or SAB_RS11250 | -
LEUt2r: L-leucine reversible transport via proton symport | proton [extracellular space] + L-leucine [extracellular space] <=> proton [cytosol] + L-leucine [cytosol] | several | - | SAB_RS00680 or SAB_RS06805 or SAB_RS01320 | -
LEUt4: Transport of L-Leucine via Sodium Symport | L-leucine [extracellular space] + Sodium [extracellular space] => L-leucine [cytosol] + Sodium [cytosol] | several | - | 273036.3.243_27.peg or 273036.3.489_27.peg or 273036.3.825_27.peg | -
LYSt3: L-lysine transport out via proton antiport (cytoplasm to extracellular) | proton [extracellular space] + L-lysine [cytosol] => proton [cytosol] + L-lysine [extracellular space] | several | - | SAB_RS04090 | -
L_LACt2r: L-Lactate Reversible Transport via Proton Symport | proton [extracellular space] + L-lactate [extracellular space] <=> proton [cytosol] + L-lactate [cytosol] | several | - | SAB_RS12145 or SAB_RS00270 | -
MALNAt: na1[c]/malate symporter | L-malate [extracellular space] + Sodium [extracellular space] <=> L-malate [cytosol] + Sodium [cytosol] | several | - | SAB_RS13885 | -
MALt2r: L-malate reversible transport via proton symport | proton [extracellular space] + L-malate [extracellular space] <=> proton [cytosol] + L-malate [cytosol] | several | - | SAB_RS13885 | -
MALTHXabc: maltohexaose transport via ABC system | ATP [cytosol] + Water [cytosol] + Maltohexaose [extracellular space] => ADP [cytosol] + proton [cytosol] + Maltohexaose [cytosol] + hydrogenphosphate [cytosol] | several | - | SAB_RS00830 or SAB_RS00835 or SAB_RS00820 or SAB_RS00825 | -
MALTTRabc: Maltotriose transport via ABC system | ATP [cytosol] + Water [cytosol] + maltotriose [extracellular space] => ADP [cytosol] + proton [cytosol] + maltotriose [cytosol] + hydrogenphosphate [cytosol] | several | 3.6.3 | SAB_RS00830 and SAB_RS00825 and SAB_RS00820 and SAB_RS00835 | -
MALTabc: maltose transport via ABC system | ATP [cytosol] + Water [cytosol] + Maltose [extracellular space] => ADP [cytosol] + proton [cytosol] + Maltose [cytosol] + hydrogenphosphate [cytosol] | several | 3.6.3.19 | SAB_RS00820 or SAB_RS00820 or (SAB_RS00825 and SAB_RS00830 and SAB_RS00835) | -
MALTpts: maltose transport via PEP:Pyr PTS | Maltose [extracellular space] + Phosphoenolpyruvate [cytosol] => Maltose 6-phosphate [cytosol] + Pyruvate [cytosol] | several | - | unknown genes and SAB_RS05090 | -
MAN6Pt6_2: Mannose-6-phosphate transport via phosphate antiport | D-Mannose 6-phosphate [extracellular space] + 2 hydrogenphosphate [cytosol] => D-Mannose 6-phosphate [cytosol] + 2 hydrogenphosphate [extracellular space] | several | - | SAB_RS00865 | -
MANabc: mannose transport via ABC transporter | ATP [cytosol] + Water [cytosol] + D-Mannose [extracellular space] => ADP [cytosol] + proton [cytosol] + D-Mannose [cytosol] + hydrogenphosphate [cytosol] | several | - | - | -
MANpts: D-mannose transport via PEP:Pyr PTS | D-Mannose [extracellular space] + Phosphoenolpyruvate [cytosol] => D-Mannose 6-phosphate [cytosol] + Pyruvate [cytosol] | several | - | unknown gene and SAB_RS05090 and SAB_RS13600 and SAB_RS13600 and SAB_RS13600 | -
METALAabc: L-methionyl-L-alanine transport via ABC system | ATP [cytosol] + Water [cytosol] + L-methionyl-L-alanine [extracellular space] => ADP [cytosol] + proton [cytosol] + L-methionyl-L-alanine [cytosol] + hydrogenphosphate [cytosol] | several | - | (SAB_RS04610 or SAB_RS04585) or (SAB_RS04575 or SAB_RS04600) or (SAB_RS04605 or SAB_RS04580) or SAB_RS12705 or (SAB_RS04590 or SAB_RS00955) | -
METDabc: D-methionine transport via ABC system | ATP [cytosol] + Water [cytosol] + D-Methionine [extracellular space] => ADP [cytosol] + proton [cytosol] + D-Methionine [cytosol] + hydrogenphosphate [cytosol] | several | - | (SAB_RS04155 or SAB_RS02180) and unknown gene and (SAB_RS02185 or SAB_RS04160) | -
METSOX1abc: L-methionine S-oxide transport via ABC system | ATP [cytosol] + Water [cytosol] + L-Methionine Sulfoxide [extracellular space] => ADP [cytosol] + proton [cytosol] + L-Methionine Sulfoxide [cytosol] + hydrogenphosphate [cytosol] | several | - | (SAB_RS02185 or SAB_RS04160) and unknown gene and (SAB_RS02180 or SAB_RS04155) | -
METSOX2abc: L-methionine R-oxide transport via ABC system | ATP [cytosol] + Water [cytosol] + L-methionine-R-sulfoxide [extracellular space] => ADP [cytosol] + proton [cytosol] + L-methionine-R-sulfoxide [cytosol] + hydrogenphosphate [cytosol] | several | - | (SAB_RS04155 or SAB_RS02180) and unknown gene and (SAB_RS04160 or SAB_RS02185) | -
METabc: L-methionine transport via ABC system | ATP [cytosol] + Water [cytosol] + L-methionine [extracellular space] => ADP [cytosol] + proton [cytosol] + L-methionine [cytosol] + hydrogenphosphate [cytosol] | several | - | 273036.3.2483_28.peg or 273036.3.2484_27.peg or 273036.3.2485_26.peg or 273036.3.60_23.peg or 273036.3.61_24.peg or 273036.3.62_25.peg or 273036.3.869_23.peg or 273036.3.870_24.peg or 273036.3.871_25.peg | -
METt2r: L-methionine reversible transport via proton symport | proton [extracellular space] + L-methionine [extracellular space] <=> proton [cytosol] + L-methionine [cytosol] | several | - | 273036.3.2141.peg | -
MK8t: Menaquinone Secretion/ Uptake (Menaquinone 8) | Menaquinone 8 [cytosol] <=> Menaquinone 8 [extracellular space] | several | - | - | -
MNLpts: mannitol transport via PEP:Pyr PTS | D-Mannitol [extracellular space] + Phosphoenolpyruvate [cytosol] => D-Mannitol 1-phosphate [cytosol] + Pyruvate [cytosol] | several | - | SAB_RS11025 and unknown gene and SAB_RS05090 and SAB_RS11025 and SAB_RS11035 | -
MNabc: manganese transport via ABC system | ATP [cytosol] + Water [cytosol] + Mn2+ [extracellular space] => ADP [cytosol] + proton [cytosol] + Mn2+ [cytosol] + hydrogenphosphate [cytosol] | several | 3.6.3.35 | SAB_RS03175 and SAB_RS03170 and SAB_RS03180 and unknown gene | -
MNt2: manganese transport in via proton symport | proton [extracellular space] + Mn2+ [extracellular space] => proton [cytosol] + Mn2+ [cytosol] | several | - | SAB_RS05200 | -
MQN7te: Menaquinone 7 secretion | Menaquinone 7 [cytosol] => Menaquinone 7 [extracellular space] | several | - | - | -
NACt2r: Nicotinic acid transport by proton symport reversible | proton [cytosol] + Nicotinate [cytosol] <=> proton [extracellular space] + Nicotinate [extracellular space] | several | - | - | -
NAt3: sodium transport out via proton antiport | proton [extracellular space] + Sodium [cytosol] => proton [cytosol] + Sodium [extracellular space] | several | - | (SAB_RS12540 or SAB_RS03165 or SAB_RS04685) or (unknown gene and (SAB_RS03165 or SAB_RS04685 or SAB_RS12540)) | -
NCAMt2r: Nicotinamide transport by proton symport reversible | proton [cytosol] + Nicotinamide [cytosol] <=> proton [extracellular space] + Nicotinamide [extracellular space] | several | - | - | -
NH4tb: Transport of Ammonium ion | Ammonium [extracellular space] <=> Ammonium [cytosol] | several | 3.2.1.18 | - | -
NIabc: nickel transport via ABC system | ATP [cytosol] + Water [cytosol] + nickel [extracellular space] => ADP [cytosol] + proton [cytosol] + nickel [cytosol] + hydrogenphosphate [cytosol] | several | 3.6.3.24 | SAB_RS13900 | -
NO3t2: nitrate transport in via proton symport | proton [extracellular space] + Nitrate [extracellular space] => proton [cytosol] + Nitrate [cytosol] | several | - | SAB_RS12255 | -
NO3t7: nitrate transport in via nitrite antiport | Nitrite [cytosol] + Nitrate [extracellular space] => Nitrite [extracellular space] + Nitrate [cytosol] | several | - | 273036.3.2205_9.peg | -
O2t5i: O2 transport in via diffusion | O2 [extracellular space] => O2 [cytosol] | several | - | - | -
PBt: Lead (Pb+2) ABC transporter | ATP [cytosol] + Water [cytosol] + Lead [cytosol] => ADP [cytosol] + proton [cytosol] + Lead [extracellular space] + hydrogenphosphate [cytosol] | several | - | SAB_RS13130 | -
PIMEtr: pimelate transport via diffusion, reversible | Pimelate [extracellular space] <=> Pimelate [cytosol] | several | - | - | -
PIabc: phosphate transport via ABC system | ATP [cytosol] + Water [cytosol] + hydrogenphosphate [extracellular space] => ADP [cytosol] + proton [cytosol] + 2 hydrogenphosphate [cytosol] | several | 3.6.3.27 | SAB_RS06705 and SAB_RS06695 and SAB_RS06700 and SAB_RS06710 | -
PIt6bi: PIt6b irreversible | proton [extracellular space] + hydrogenphosphate [extracellular space] => proton [cytosol] + hydrogenphosphate [cytosol] | several | - | SAB_RS03340 | -
PIt7ir | 3 Sodium [extracellular space] + hydrogenphosphate [extracellular space] => 3 Sodium [cytosol] + hydrogenphosphate [cytosol] | several | - | SAB_RS00245 | -
PNTOt4: Pantothenate sodium symporter | Sodium [extracellular space] + (R)-Pantothenate [extracellular space] => Sodium [cytosol] + (R)-Pantothenate [cytosol] | several | - | 273036.3.1778_1.peg | -
PPIt2e: Diphosphate export via proton symport | proton [cytosol] + Diphosphate [cytosol] => proton [extracellular space] + Diphosphate [extracellular space] | several | - | SAB_RS03340 | -
PROPAT4te: Transport of Proline via Pat4 | L-proline [extracellular space] <=> L-proline [cytosol] | several | - | SAB_RS02865 | -
PROt2: L proline transport in via proton symport | proton [extracellular space] + L-proline [extracellular space] => proton [cytosol] + L-proline [cytosol] | several | - | SAB_RS02865 | -
PROt4: Na+/Proline-L Symporter | Sodium [extracellular space] + L-proline [extracellular space] => Sodium [cytosol] + L-proline [cytosol] | several | - | SAB_RS09965 | -
PTRCabc: Putrescine-ABC transport | ATP [cytosol] + Water [cytosol] + Putrescine [extracellular space] => ADP [cytosol] + proton [cytosol] + hydrogenphosphate [cytosol] + Putrescine [cytosol] | several | 3.6.3.31 | SAB_RS05180 and unknown genes and SAB_RS05185 and SAB_RS05170 | -
RIBFLVt2r: riboflavin transport in via proton symport reversible | proton [extracellular space] + Riboflavin [extracellular space] <=> proton [cytosol] + Riboflavin [cytosol] | several | - | SAB_RS07240 | -
SALCpts: salicin transport via PEP:Pyr PTS | Phosphoenolpyruvate [cytosol] + Salicin [extracellular space] => Pyruvate [cytosol] + Salicin 6-phosphate [cytosol] | several | - | unknown gene and SAB_RS05090 and unknown genes | -
SBTpts: D sorbitol transport via PEPPyr PTS | Phosphoenolpyruvate [cytosol] + D-glucitol [extracellular space] => Pyruvate [cytosol] + D-Sorbitol 6-phosphate [cytosol] | several | - | unknown genes and SAB_RS05090 | -
SERt2r: L-serine reversible transport via proton symport | proton [extracellular space] + L-serine [extracellular space] <=> proton [cytosol] + L-serine [cytosol] | several | - | SAB_RS12535 or SAB_RS08310 | -
SHEMEabc: Siroheme transport via ABC system | ATP [cytosol] + Water [cytosol] + Siroheme [extracellular space] => ADP [cytosol] + proton [cytosol] + hydrogenphosphate [cytosol] + Siroheme [cytosol] | several | - | - | -
SO4t2: sulfate transport in via proton symport | proton [extracellular space] + sulfate [extracellular space] <=> proton [cytosol] + sulfate [cytosol] | several | - | - | -
SPMDabc: spermidine transport via ABC system | ATP [cytosol] + Water [cytosol] + Spermidine [extracellular space] => ADP [cytosol] + proton [cytosol] + hydrogenphosphate [cytosol] + Spermidine [cytosol] | several | 3.6.3.31 | unknown gene and SAB_RS05180 and unknown genes and SAB_RS05185 and unknown gene and SAB_RS05170 | -
SUCCt2r: succinate transport via proton symport | proton [extracellular space] + Succinate [extracellular space] <=> proton [cytosol] + Succinate [cytosol] | several | - | - | -
SUCpts: sucrose transport via PEP:Pyr PTS | Phosphoenolpyruvate [cytosol] + Sucrose [extracellular space] => Pyruvate [cytosol] + Sucrose 6-phosphate [cytosol] | several | 2.7.1.69 | SAB_RS12210 and SAB_RS05090 and unknown gene and SAB_RS12210 | -
THMDt2r: Thymidine Transport in via Proton Symport Reversible | proton [extracellular space] + Thymidine [extracellular space] <=> proton [cytosol] + Thymidine [cytosol] | several | - | SAB_RS02600 | -
THMDt4: Thymidine Transport in via Sodium Symport | Sodium [extracellular space] + Thymidine [extracellular space] => Sodium [cytosol] + Thymidine [cytosol] | several | - | SAB_RS01360 | -
THMabc: thiamine transport via ABC system | ATP [cytosol] + Water [cytosol] + Thiamin [extracellular space] => ADP [cytosol] + proton [cytosol] + hydrogenphosphate [cytosol] + Thiamin [cytosol] | several | - | - | -
THMtrbc: Thiamine Transprot (Passive - Red Blood Cell) | Thiamin [extracellular space] <=> Thiamin [cytosol] | several | - | - | -
TMAOt2r: Trimethylamine N-oxide transport via proton symport, reversible | proton [extracellular space] + Trimethylamine N-oxide [extracellular space] <=> proton [cytosol] + Trimethylamine N-oxide [cytosol] | several | - | - | -
TMAt2r: Trimethylamine transport via proton symport, reversible | proton [extracellular space] + trimethylamine [extracellular space] <=> proton [cytosol] + trimethylamine [cytosol] | several | - | - | -
TREpts: trehalose transport via PEP:Pyr PTS | Phosphoenolpyruvate [cytosol] + Trehalose [extracellular space] => Pyruvate [cytosol] + alpha,alpha-Trehalose 6-phosphate [cytosol] | several | 2.7.1.69 | SAB_RS02240 and SAB_RS05090 and unknown gene and SAB_RS02240 | -
URAt2: uracil transport in via proton symport | proton [extracellular space] + uracil [extracellular space] => proton [cytosol] + uracil [cytosol] | several | - | SAB_RS05715 | -
UREAt: Urea Transport via Facilitate Diffusion | Urea [extracellular space] <=> Urea [cytosol] | several | - | SAB_RS11720 | -
URIt2r: Uridine Transport in via Proton Symport Reversible | proton [extracellular space] + Uridine [extracellular space] <=> proton [cytosol] + Uridine [cytosol] | several | - | SAB_RS02600 | -
URIt4: Uridine Transport in via Sodium Symport | Sodium [extracellular space] + Uridine [extracellular space] => Sodium [cytosol] + Uridine [cytosol] | several | - | SAB_RS01360 | -
VALt2r: L-valine reversible transport via proton symport | proton [extracellular space] + L-valine [extracellular space] <=> proton [cytosol] + L-valine [cytosol] | several | - | SAB_RS01320 or SAB_RS00680 or SAB_RS06805 | -
VALt4: L-Valine Transport in via Sodium Symport | Sodium [extracellular space] + L-valine [extracellular space] => Sodium [cytosol] + L-valine [cytosol] | several | - | 273036.3.243_27.peg or 273036.3.489_27.peg or 273036.3.825_27.peg | -
XANt2: xanthine transport in via proton symport | proton [extracellular space] + Xanthine [extracellular space] => proton [cytosol] + Xanthine [cytosol] | several | - | 273036.3.353.peg | -
ZNabc: zinc transport via ABC system | ATP [cytosol] + Water [cytosol] + Zinc [extracellular space] => ADP [cytosol] + proton [cytosol] + hydrogenphosphate [cytosol] + Zinc [cytosol] | several | 3.6.3.5 | unknown gene and SAB_RS07625 and SAB_RS07630 | -
r1144: Major Facilitator (Mfs) Tcdb:2.A.18.6.3 | L-glutamate [extracellular space] + Sodium [extracellular space] => L-glutamate [cytosol] + Sodium [cytosol] | several | - | SAB_RS12030 | -
r1421: Free Diffusion | formaldehyde [extracellular space] <=> formaldehyde [cytosol] | several | - | - | -
r2137: Major Facilitator(MFS) TCDB:2.A.1.14.6 | Chloride [extracellular space] <=> Chloride [cytosol] | several | - | - | -
ADOCBLabc: Adenosylcobalamin transport via ABC system | Adenosylcobalamin [extracellular space] + ATP [cytosol] + Water [cytosol] => Adenosylcobalamin [cytosol] + ADP [cytosol] + proton [cytosol] + hydrogenphosphate [cytosol] | several | - | 273036.3.1997_55.peg or 273036.3.595_55.peg | -
CBLTDe: Release of B12 by SIMPle Diffusion | Adenosylcobalamin [cytosol] => Adenosylcobalamin [extracellular space] | several | - | - | -
CBL1abc: Cob(1)alamin transport via ABC system | ATP [cytosol] + Cob(I)alamin [extracellular space] + Water [cytosol] => ADP [cytosol] + Cob(I)alamin [cytosol] + proton [cytosol] + hydrogenphosphate [cytosol] | several | 3.6.3.33 | - | -
CBl1te: Cobalamin secretion | Cob(I)alamin [cytosol] => Cob(I)alamin [extracellular space] | several | - | - | -
Cuabc: Copper transport via ABC system | ATP [cytosol] + Cu2+ [extracellular space] + Water [cytosol] => ADP [cytosol] + Cu2+ [cytosol] + proton [cytosol] + hydrogenphosphate [cytosol] | several | 3.6.3.4 | SAB_RS13130 | -
Cut1: Copper export via ATPase | ATP [cytosol] + Cu2+ [cytosol] + Water [cytosol] => ADP [cytosol] + Cu2+ [extracellular space] + proton [cytosol] + hydrogenphosphate [cytosol] | several | 3.6.3, 3.6.3.4 | SAB_RS13130 | -
HKt: H+/K+ Gastric/Non-Gastric P-ATPase And ABC ATPase | ATP [cytosol] + Water [cytosol] + potassium [extracellular space] => ADP [cytosol] + proton [extracellular space] + potassium [cytosol] + hydrogenphosphate [cytosol] | several | 3.6.3.10, 3.6.3.12 | SAB_RS10630 or SAB_RS10635 or SAB_RS10625 | -
Kt1r: potassium transport via uniport reversible (facilitated diffusion) | potassium [extracellular space] <=> potassium [cytosol] | several | - | - | -
Kt3: potassium proton antiporter irreversible | proton [extracellular space] + potassium [cytosol] => proton [cytosol] + potassium [extracellular space] | several | - | SAB_RS05110 | -
NH4t4: ammonium transport out via K+ antiport | potassium [cytosol] + Ammonium [extracellular space] => potassium [extracellular space] + Ammonium [cytosol] | several | - | SAB_RS10415 | -
MG2abc: magnesium transport via ABC system | ATP [cytosol] + Water [cytosol] + magnesium [extracellular space] => ADP [cytosol] + proton [cytosol] + magnesium [cytosol] + hydrogenphosphate [cytosol] | several | 3.6.3.2 | - | -
MGt5: magnesium transport in/out via permease (no H+) | magnesium [cytosol] <=> magnesium [extracellular space] | several | - | SAB_RS12205 or SAB_RS12040 | -
RIBABCte: D-ribose transport out via ABC system | ATP [cytosol] + Water [cytosol] + D-ribose [cytosol] => ADP [cytosol] + proton [cytosol] + hydrogenphosphate [cytosol] + D-ribose [extracellular space] | several | - | unknown gene and SAB_RS01135 and unknown genes | -
RIBabc: D-ribose transport via ABC system | ATP [cytosol] + Water [cytosol] + D-ribose [extracellular space] => ADP [cytosol] + proton [cytosol] + hydrogenphosphate [cytosol] + D-ribose [cytosol] | several | 3.6.3.17 | (unknown gene and SAB_RS01135 and unknown genes or SAB_RS01140 | -